A KEGG organism pathway
Organism: Methanobacterium formicicum DSM1535 (Prokaryotes > Archaea > Methanobacteriota > Methanobacterium)
The steps and any description are KEGG's general ones. This genome's genes are matched to them by orthology.
Only part of this genome's gene assignments is listed here.

Genes
* eif2a (DSM1535_1193): translation initiation factor 2 subunit 1 [K03237]
* DSM1535_2454: hypothetical protein [K07342]
* DSM1535_0184: Cell division cycle protein 48 homolog MJ1156 [K13525]
* DSM1535_0643: Cell division cycle protein 48 homolog MJ1156 [K13525]
* DSM1535_2220: hypothetical protein [K13993]

This pathway is Protein processing in endoplasmic reticulum - Methanobacterium formicicum DSM1535.
KEGG pathway mfi04141
Class: Genetic Information Processing > Folding, sorting and degradation

The endoplasmic reticulum (ER) is a subcellular organelle where proteins are folded with the help of lumenal chaperones. Newly synthesized peptides enter the ER via the sec61 pore and are glycosylated. Correctly folded proteins are packaged into transport vesicles that shuttle them to the Golgi complex. Misfolded proteins are retained within the ER lumen in complex with molecular chaperones. Proteins that are terminally misfolded bind to BiP and are directed toward degradation through the proteasome in a process called ER-associated degradation (ERAD). Accumulation of misfolded proteins in the ER causes ER stress and activates a signaling pathway called the unfolded protein response (UPR). In certain severe situations, however, the protective mechanisms activated by the UPR are not sufficient to restore normal ER function and cells die by apoptosis.
